Aminoacyl-tRNA biosynthesis - Streptomyces sp. CA-256286
KEGG pathway stcz00970
Organism: Streptomyces sp. CA-256286 (Prokaryotes > Bacteria > Actinomycetota > Streptomyces)
The steps and any description are KEGG's general ones. This genome's genes are matched to them by orthology.
Only part of this genome's gene assignments is listed here.
Class: Genetic Information Processing > Translation

Reactions
* Glycine => Glycyl-tRNA(Gly). ATP + Glycine + tRNA(Gly) <=> AMP + Diphosphate + Glycyl-tRNA(Gly) (R03654, EC 6.1.1.14). Catalysed by glycyl-tRNA synthetase: JHY03_20440.
* L-Lysine => L-Lysyl-tRNA. ATP + L-Lysine + tRNA(Lys) <=> AMP + Diphosphate + L-Lysyl-tRNA (R03658, EC 6.1.1.6). Catalysed by lysyl-tRNA synthetase, class I: JHY03_29240; lysyl-tRNA synthetase, class II: JHY03_16520, JHY03_30040.
* L-Tryptophan => L-Tryptophanyl-tRNA(Trp). ATP + L-Tryptophan + tRNA(Trp) <=> AMP + Diphosphate + L-Tryptophanyl-tRNA(Trp) (R03664, EC 6.1.1.2). Catalysed by tryptophanyl-tRNA synthetase: trpS_1 (JHY03_33130), trpS_2 (JHY03_44510).
* L-Valine => L-Valyl-tRNA(Val). ATP + L-Valine + tRNA(Val) <=> AMP + Diphosphate + L-Valyl-tRNA(Val) (R03665, EC 6.1.1.9). Catalysed by valyl-tRNA synthetase: JHY03_21430.

Other genes on the map
* JHY03_36550: tRNA-Asp [K14221]
* JHY03_24740: tRNA-Cys [K14222]
